Cardiolipin Biosynthesis CL(11:0/13:0/a-13:0/i-20:0) (PW259894)

Organism: Mus musculus
Category: Metabolic
Propagated by homology from PW185394

Description
Cardiolipin (CL) is an important component of the inner mitochondrial membrane where it constitutes about 20% of the total lipid composition. It is essential for the optimal function of numerous enzymes that are involved in mitochondrial energy metabolism (Wikipedia). Cardiolipin biosynthesis occurs mainly in the mitochondria, but there also exists an alternative synthesis route for CDP-diacylglycerol that takes place in the endoplasmic reticulum. This second route may supplement this pathway. All membrane-localized enzymes are coloured dark green in the image. First, dihydroxyacetone phosphate (or glycerone phosphate) from glycolysis is used by the cytosolic enzyme glycerol-3-phosphate dehydrogenase [NAD(+)] to synthesize sn-glycerol 3-phosphate. Second, the mitochondrial outer membrane enzyme glycerol-3-phosphate acyltransferase esterifies an acyl-group to the sn-1 position of sn-glycerol 3-phosphate to form 1-acyl-sn-glycerol 3-phosphate (lysophosphatidic acid or LPA). Third, the enzyme 1-acyl-sn-glycerol-3-phosphate acyltransferase converts LPA into phosphatidic acid (PA or 1,2-diacyl-sn-glycerol 3-phosphate) by esterifying an acyl-group to the sn-2 position of the glycerol backbone. PA is then transferred to the inner mitochondrial membrane to continue cardiolipin synthesis. Fourth, magnesium-dependent phosphatidate cytidylyltransferase catalyzes the conversion of PA into CDP-diacylglycerol. Fifth, CDP-diacylglycerol--glycerol-3-phosphate 3-phosphatidyltransferase synthesizes phosphatidylglycerophosphate (PGP). Sixth, phosphatidylglycerophosphatase and protein-tyrosine phosphatase dephosphorylates PGP to form phosphatidylglycerol (PG). Last, cardiolipin synthase catalyzes the synthesis of cardiolipin by transferring a phosphatidyl group from a second CDP-diacylglycerol to PG. It requires a divalent metal cation cofactor.

Reactions among these elements
1. Dihydroxyacetone phosphate + NADH => Glycerol 3-phosphate + NAD; enzyme: Glycerol-3-phosphate dehydrogenase [NAD(+)], cytoplasmic (Gpd1)

Proteins
Glycerol-3-phosphate dehydrogenase [NAD(+)], cytoplasmic (Gpd1, P13707); Glycerol-3-phosphate dehydrogenase [NAD(+)], cytoplasmic (Gpd1, Q5DTS5); 1-Acyl-sn-glycerol-3-phosphate acyltransferase epsilon (Agpat5, Q9D1E8); 1-acyl-sn-glycerol-3-phosphate acyltransferase epsilon (Agpat5, Q8CGN6); Phosphatidate cytidylyltransferase 2 (Cds2, Q99L43); Phosphatidate cytidylyltransferase 2 (Cds2, Q6NSU1); CDP-diacylglycerol--glycerol-3-phosphate 3-phosphatidyltransferase, mitochondrial (Pgs1, Q8BHF7); CDP-diacylglycerol--glycerol-3-phosphate 3-phosphatidyltransferase, mitochondrial (Pgs1, Q8R4R7); Phosphatidylglycerophosphatase and protein-tyrosine phosphatase 1 (Ptpmt1, Q66GT5); Phosphatidylglycerophosphatase and protein-tyrosine phosphatase 1 (Ptpmt1, Q9D622); Glycerol-3-phosphate acyltransferase; Cardiolipin synthase

Genes in the diagram
Gpam, Crls1

Metabolites
CDP-DG(a-13:0/i-20:0); Coenzyme A; Cytidine monophosphate; Cytidine triphosphate; Dihydroxyacetone phosphate; Glycerol 3-phosphate; Hydrogen Ion; NAD; NADH; PG(16:0/16:0); Phosphate; Pyrophosphate; Tridecanoyl-CoA; Undecanoyl-CoA; Water